One subsystem of Lactobacillus plantarum 90sk (Tjmoutinho/Lactobacillus), a genome-scale metabolic model of Lactiplantibacillus plantarum: 8 reactions and 14 genes.
The model file names no subsystems; reactions are grouped by the subsystem or pathway that their identifiers have in BiGG, VMH, KEGG or MetaCyc, so a group may be only a fragment of its pathway.

- Pyruvate + D-methylmalonyl-CoA <=> Oxaloacetate + Propionyl-CoA in the cytosol. (S)-2-Methyl-3-oxopropanoyl-CoA:pyruvate carboxyltransferase (EC 2.1.3.1), encoded by 1590__SBML_DOTKSBML_DOT__peg_._1971.
- Pyruvate + Malonyl-CoA <=> Acetyl-CoA + Oxaloacetate in the cytosol. Malonyl-CoA:pyruvate carboxytransferase (EC 2.1.3.1), encoded by 1590__SBML_DOTKSBML_DOT__peg_._1971.
- CoA + 2-Oxobutyrate <=> Formate + Propionyl-CoA in the cytosol. propanoyl-CoA:formate C-propanoyltransferase (EC 2.3.1.-, 2.3.1.54), encoded by 1590__SBML_DOTKSBML_DOT__peg_._3231.
- Phosphate + Propionyl-CoA <=> CoA + Propionyl phosphate in the cytosol. propanoyl-CoA:phosphate propanoyltransferase (EC 2.3.1.-, 2.3.1.222, 2.3.1.8), encoded by 1590__SBML_DOTKSBML_DOT__peg_._1110.
- ATP + Propionate <=> ADP + Propionyl phosphate in the cytosol. ATP:propanoate phosphotransferase (EC 2.7.2.1, 2.7.2.15), encoded by 1590__SBML_DOTKSBML_DOT__peg_._1161 or 1590__SBML_DOTKSBML_DOT__peg_._1521 or 1590__SBML_DOTKSBML_DOT__peg_._1603.
- NADP + CoA + 3-Oxopropanoate <=> NADPH + H+ + Malonyl-CoA in the cytosol. 3-oxopropanoate:NADP+ oxidoreductase (CoA-malonylating) (EC 1.2.1.-, 1.2.1.18, 1.2.1.75), encoded by 1590__SBML_DOTKSBML_DOT__peg_._1442.
- NADH + H+ + Propanal <=> NAD + Optal in the cytosol. Propane-1,3-diol:NAD+ 1-oxidoreductase (EC 1.1.1.1, 1.1.1.202), encoded by 1590__SBML_DOTKSBML_DOT__peg_._651.
- NAD + 2-Hydroxybutyrate <=> NADH + H+ + 2-Oxobutyrate in the cytosol. 2-Hydroxybutyrate:NAD+ oxidoreductase (EC 1.1.1.27), encoded by 1590__SBML_DOTKSBML_DOT__peg_._1258 or 1590__SBML_DOTKSBML_DOT__peg_._1480 or 1590__SBML_DOTKSBML_DOT__peg_._2228 or 1590__SBML_DOTKSBML_DOT__peg_._2718 or 1590__SBML_DOTKSBML_DOT__peg_._3007 or 1590__SBML_DOTKSBML_DOT__peg_._862.

Genes: 1590__SBML_DOTKSBML_DOT__peg_._1971, 1590__SBML_DOTKSBML_DOT__peg_._3231, 1590__SBML_DOTKSBML_DOT__peg_._1442, 1590__SBML_DOTKSBML_DOT__peg_._1110, 1590__SBML_DOTKSBML_DOT__peg_._1161, 1590__SBML_DOTKSBML_DOT__peg_._1521, 1590__SBML_DOTKSBML_DOT__peg_._1603, 1590__SBML_DOTKSBML_DOT__peg_._651, 1590__SBML_DOTKSBML_DOT__peg_._1258, 1590__SBML_DOTKSBML_DOT__peg_._1480, 1590__SBML_DOTKSBML_DOT__peg_._2228, 1590__SBML_DOTKSBML_DOT__peg_._2718, 1590__SBML_DOTKSBML_DOT__peg_._3007, 1590__SBML_DOTKSBML_DOT__peg_._862

Subsystem: Propanoate metabolism